Pathway: Methane metabolism - Mycobacterium tuberculosis variant bovis BCG ATCC 35743
KEGG pathway mbx00680
Organism: Mycobacterium tuberculosis variant bovis BCG ATCC 35743 (Prokaryotes > Bacteria > Actinomycetota > Mycobacterium)
Derived from the reference map by orthology, which does not show that the pathway is active here.
Only part of this genome's gene assignments is listed here.
Class: Metabolism > Energy metabolism

[Serine biosynthesis, glycerate-3P => serine (module M00020, complete in this genome)]
(1) 3-Phospho-D-glycerate => 3-Phosphonooxypyruvate. 3-Phospho-D-glycerate + NAD+ <=> 3-Phosphonooxypyruvate + NADH + H+ (R01513, EC 1.1.1.95). Catalysed by D-3-phosphoglycerate dehydrogenase / 2-oxoglutarate reductase: BCGT_0522, BCGT_2836.
(2) 3-Phosphonooxypyruvate => O-Phospho-L-serine. O-Phospho-L-serine + 2-Oxoglutarate <=> 3-Phosphonooxypyruvate + L-Glutamate (R04173, EC 2.6.1.52). Catalysed by phosphoserine aminotransferase: BCGT_0691.
(3) O-Phospho-L-serine => L-Serine. O-Phospho-L-serine + H2O <=> L-Serine + Orthophosphate (R00582, EC 3.1.3.3). Catalysed by phosphoserine phosphatase: BCGT_2889.

[F420 biosynthesis, archaea (module M00378, partly present)]
(1) 5-Amino-6-(1-D-ribitylamino)uracil => 5-Amino-5-(4-hydroxybenzyl)-6-(D-ribitylimino)-5,6-dihydrouracil. 5-Amino-6-(1-D-ribitylamino)uracil + L-Tyrosine + S-Adenosyl-L-methionine <=> 5-Amino-5-(4-hydroxybenzyl)-6-(D-ribitylimino)-5,6-dihydrouracil + Iminoglycine + L-Methionine + 5'-Deoxyadenosine (R12161, EC 2.5.1.147). Catalysed by FO synthase: BCGT_1005.
(2) 5-Amino-5-(4-hydroxybenzyl)-6-(D-ribitylimino)-5,6-dihydrouracil => 7,8-Didemethyl-8-hydroxy-5-deazariboflavin. 5-Amino-5-(4-hydroxybenzyl)-6-(D-ribitylimino)-5,6-dihydrouracil + S-Adenosyl-L-methionine <=> 7,8-Didemethyl-8-hydroxy-5-deazariboflavin + Ammonia + L-Methionine + 5'-Deoxyadenosine (R12162, EC 4.3.1.32). Catalysed by FO synthase: BCGT_1005.
(3) New starting compound: (2S)-2-Phospholactate => (2S)-Lactyl-2-diphospho-5'-guanosine. (2S)-2-Phospholactate + GTP <=> (2S)-Lactyl-2-diphospho-5'-guanosine + Diphosphate (R09397, EC 2.7.7.68). Catalysed by 2-phospho-L-lactate/phosphoenolpyruvate guanylyltransferase: BCGT_2823.
(4) (2S)-Lactyl-2-diphospho-5'-guanosine + 7,8-Didemethyl-8-hydroxy-5-deazariboflavin => Coenzyme F420-0. 7,8-Didemethyl-8-hydroxy-5-deazariboflavin + (2S)-Lactyl-2-diphospho-5'-guanosine <=> Coenzyme F420-0 + GMP (R09398, EC 2.7.8.28). Catalysed by LPPG:FO 2-phospho-L-lactate transferase: BCGT_3128.
(5) Coenzyme F420-0 => Coenzyme F420-1. Coenzyme F420-0 + GTP + L-Glutamate <=> Coenzyme F420-1 + GDP + Orthophosphate (R09399, EC 6.3.2.31). Catalysed by dehydro coenzyme F420 reductase / coenzyme F420-0:L-glutamate ligase / coenzyme F420-1:gamma-L-glutamate ligase: BCGT_3129.
(6) Coenzyme F420-1 => Coenzyme F420. Coenzyme F420-1 + GTP + L-Glutamate <=> Coenzyme F420 + GDP + Orthophosphate (R09400, EC 6.3.2.34). Catalysed by dehydro coenzyme F420 reductase / coenzyme F420-0:L-glutamate ligase / coenzyme F420-1:gamma-L-glutamate ligase: BCGT_3129.

[Formaldehyde assimilation, ribulose monophosphate pathway (module M00345, partly present)]
(1) D-Ribulose 5-phosphate + Formaldehyde => D-arabino-Hex-3-ulose 6-phosphate. Reaction R05338.
(2) D-arabino-Hex-3-ulose 6-phosphate => D-Fructose 6-phosphate. Reaction R05339.
(3) D-Fructose 6-phosphate => D-Fructose 1,6-bisphosphate. ATP + D-Fructose 6-phosphate <=> ADP + D-Fructose 1,6-bisphosphate (R00756, EC 2.7.1.11). Catalysed by 6-phosphofructokinase 2: BCGT_1848; ATP-dependent phosphofructokinase / diphosphate-dependent phosphofructokinase: BCGT_2853.
(4) D-Fructose 1,6-bisphosphate <=> D-Glyceraldehyde 3-phosphate. D-Fructose 1,6-bisphosphate <=> Glycerone phosphate + D-Glyceraldehyde 3-phosphate (R01068, EC 4.1.2.13). Catalysed by fructose-bisphosphate aldolase, class II: BCGT_0132.

[Further reactions]
- Glycine => L-Serine. 5,10-Methylenetetrahydrofolate + Glycine + H2O <=> Tetrahydrofolate + L-Serine (R00945, EC 2.1.2.1). Catalysed by glycine hydroxymethyltransferase: BCGT_0922, BCGT_3863.
- 2-Phospho-D-glycerate <=> Phosphoenolpyruvate. 2-Phospho-D-glycerate <=> Phosphoenolpyruvate + H2O (R00658, EC 4.2.1.11). Catalysed by enolase 1/2/3: BCGT_0836.
- Oxaloacetate => (S)-Malate. (S)-Malate + NAD+ <=> Oxaloacetate + NADH + H+ (R00342, EC 1.1.1.37). Catalysed by malate dehydrogenase: BCGT_1072.
- Acetate <=> Acetyl phosphate. ATP + Acetate <=> ADP + Acetyl phosphate (R00315, EC 2.7.2.1). Catalysed by acetate kinase: BCGT_0180.
- Acetyl phosphate <=> Acetyl-CoA. Acetyl-CoA + Orthophosphate <=> CoA + Acetyl phosphate (R00230, EC 2.3.1.8). Catalysed by phosphate acetyltransferase: BCGT_0179.
- Acetate <=> Acetyl-CoA. ATP + Acetate + CoA <=> AMP + Diphosphate + Acetyl-CoA (R00235, EC 6.2.1.1). Catalysed by acetyl-CoA synthetase: BCGT_3527.
- (2R)-3-Sulfolactate => 3-Sulfopyruvate. (2R)-3-Sulfolactate + NAD+ <=> 3-Sulfopyruvate + NADH + H+ (R07136, EC 1.1.1.37). Catalysed by malate dehydrogenase: BCGT_1072.
- D-Fructose 1,6-bisphosphate => D-Fructose 6-phosphate. D-Fructose 1,6-bisphosphate + H2O <=> D-Fructose 6-phosphate + Orthophosphate (R00762, EC 3.1.3.11). Catalysed by fructose-1,6-bisphosphatase II: BCGT_0928.
- L-Serine => 5,10-Methylenetetrahydromethanopterin. L-Serine + 5,6,7,8-Tetrahydromethanopterin <=> 5,10-Methylenetetrahydromethanopterin + Glycine + H2O (R09099, EC 2.1.2.1). Catalysed by glycine hydroxymethyltransferase: BCGT_0922, BCGT_3863.
- 2-Phospho-D-glycerate <=> 3-Phospho-D-glycerate (R01518, EC 5.4.2.11). Catalysed by 2,3-bisphosphoglycerate-dependent phosphoglycerate mutase: BCGT_0266.
- Phosphoenolpyruvate => Enolpyruvoyl-2-diphospho-5'-guanosine. Phosphoenolpyruvate + GTP <=> Enolpyruvoyl-2-diphospho-5'-guanosine + Diphosphate (R12646, EC 2.7.7.105). Catalysed by 2-phospho-L-lactate/phosphoenolpyruvate guanylyltransferase: BCGT_2823.
- Enolpyruvoyl-2-diphospho-5'-guanosine + 7,8-Didemethyl-8-hydroxy-5-deazariboflavin => Dehydro coenzyme F420-0. Enolpyruvoyl-2-diphospho-5'-guanosine + 7,8-Didemethyl-8-hydroxy-5-deazariboflavin <=> GMP + Dehydro coenzyme F420-0 (R12648, EC 2.7.8.28). Catalysed by LPPG:FO 2-phospho-L-lactate transferase: BCGT_3128.
- Dehydro coenzyme F420-0 => Coenzyme F420-0. Coenzyme F420-0 + FMN <=> Dehydro coenzyme F420-0 + Reduced FMN (R12720, EC 1.3.8.17). Catalysed by dehydro coenzyme F420 reductase / coenzyme F420-0:L-glutamate ligase / coenzyme F420-1:gamma-L-glutamate ligase: BCGT_3129.
- S-(Hydroxymethyl)glutathione => S-Formylglutathione. S-(Hydroxymethyl)glutathione + NAD+ <=> S-Formylglutathione + NADH + H+ (R06983, EC 1.1.1.284). Catalysed by S-(hydroxymethyl)glutathione dehydrogenase / alcohol dehydrogenase: BCGT_0562.

[Modules complete in this genome]
- Serine biosynthesis, glycerate-3P => serine (M00020)
